A KEGG organism pathway
Organism: Anoxybacillus sp. B2M1 (Prokaryotes > Bacteria > Bacilli > Anoxybacillus)
The steps and any description are KEGG's general ones. This genome's genes are matched to them by orthology.

Interactions and regulation (reference wiring, genes placed by orthology)
- luxS is linked to R-THMF (relation type not given).
- GFC28_2406 [comP] activates GFC28_2248 [comA] by phosphorylation.
- spo0F activates spo0A by phosphorylation.
- GFC28_3540 [spo0B] activates spo0A by phosphorylation.

Genes
- luxS (GFC28_3303): S-ribosylhomocysteine lyase [K07173; EC 4.4.1.21]
- hfq (GFC28_1120): RNA chaperone Hfq [K03666]
- trpE (GFC28_149): anthranilate synthase component I [K01657; EC 4.1.3.27]
- GFC28_1466: receptor ligand binding region family protein [K01999]
- GFC28_2735: receptor ligand binding region family protein [K01999]
- GFC28_1470: branched-chain amino acid transport system / permease component family protein [K01997]
- GFC28_2736: branched-chain amino acid transport system / permease component family protein [K01997]
- GFC28_1469: branched-chain amino acid transport system / permease component family protein [K01998]
- GFC28_2737: branched-chain amino acid transport system / permease component family protein [K01998]
- GFC28_1468: ABC transporter family protein [K01995]
- GFC28_2738: ABC transporter family protein [K01995]
- GFC28_1467: ABC transporter family protein [K01996]
- GFC28_2739: branched chain amino acid ABC transporter, ATP-binding protein [K01996]
- aiiB (GFC28_253): N-acyl homoserine lactonase AiiB [K13075; EC 3.1.1.81]
- GFC28_1886: AMP-binding enzyme family protein [K01897; EC 6.2.1.3]
- GFC28_3456: AMP-binding enzyme family protein [K01897; EC 6.2.1.3]
- ribD (GFC28_60): riboflavin biosynthesis protein RibD [K11752; EC 3.5.4.26, 1.1.1.193]
- GFC28_993: hypothetical protein [K09936]
- oppA (GFC28_1804): oligopeptide-binding protein oppA [K15580]
- GFC28_1803: binding--dependent transport system inner membrane component family protein [K15581]
- GFC28_1802: binding--dependent transport system inner membrane component family protein [K15582]
- GFC28_1801: hypothetical protein [K15583]
- GFC28_1800: ABC transporter family protein [K10823]
- GFC28_1050: bacterial extracellular solute-binding s, 5 Middle family protein [K02035]
- GFC28_2052: bacterial extracellular solute-binding s, 5 Middle family protein [K02035]
- GFC28_1052: binding--dependent transport system inner membrane component family protein [K02033]
- GFC28_2051: binding--dependent transport system inner membrane component family protein [K02033]
- GFC28_1051: binding--dependent transport system inner membrane component family protein [K02034]
- GFC28_2050: binding--dependent transport system inner membrane component family protein [K02034]
- GFC28_1054: hypothetical protein [K02031]
- GFC28_2054: hypothetical protein [K02031]
- GFC28_2053: hypothetical protein [K02032]
- yidC (GFC28_2694): membrane insertase, YidC/Oxa1 family domain protein [K03217]
- yidC (GFC28_894): membrane insertase, YidC/Oxa1 family domain protein [K03217]
- GFC28_2911: subtilase family protein [K14645; EC 3.4.21.-]
- GFC28_2406: histidine kinase family protein [K07680; EC 2.7.13.3]
- GFC28_2248: bacterial regulatory s, luxR family protein [K07691]
- GFC28_1878: comK family protein [K02250]
- GFC28_2889: comK family protein [K02250]
- secDF (GFC28_3574): export membrane protein secDF [K12257]
- secE (GFC28_2563): preprotein translocase, SecE subunit [K03073]
- secG (GFC28_3095): preprotein translocase, SecG subunit [K03075]
- secY (GFC28_2527): preprotein translocase, SecY subunit [K03076]
- yajC (GFC28_3570): preprotein translocase, YajC subunit [K03210]
- secA (GFC28_2910): preprotein translocase, SecA subunit [K03070; EC 7.4.2.8]
- secA (GFC28_3030): preprotein translocase, SecA subunit [K03070; EC 7.4.2.8]
- ftsY (GFC28_1263): signal recognition particle-docking protein FtsY [K03110]
- ffh (GFC28_1261): signal recognition particle protein [K03106; EC 3.6.5.4]
- GFC28_2994: bacterial regulatory s, luxR family protein [K07692]
- spo0F (GFC28_2792): sporulation initiation phosphotransferase F [K02490]
- GFC28_3540: sensor kinase SpoOB-type, alpha-helical domain protein [K06375; EC 2.7.-.-]
- spo0A (GFC28_3787): sporulation transcription factor Spo0A [K07699]

Name of this pathway: Quorum sensing - Anoxybacillus sp. B2M1
KEGG pathway anm02024
Class: Cellular Processes > Cellular community - prokaryotes

Quorum sensing (QS) is a regulatory system that allows bacteria to share information about cell density and adjust gene expression accordingly. All QS bacteria produce and release chemical signal molecules called autoinducers (AIs) that increase in concentration as a function of cell density. The most commonly studied AIs belong to one of the following three categories: acylated homoserine lactones, also referred to as AI-1, used by Gram-negative bacteria; peptide signals, used by Gram-positive bacteria; and AI-2, used by both Gram-negative and Gram-positive bacteria. QS can be divided into at least 4 steps: production of AIs by the bacterial cell; release of AIs, either actively or passively, into the surrounding environment; recognition of AIs by specific receptors; and leading to changes in gene regulation once they exceed a threshold concentration. The processes controlled by QS include virulence, competence, conjugation, antibiotic production, motility, sporulation, and biofilm formation.
